Path2Models BMID000000140554: Geraniol degradation
Organism: Vibrio fischeri (strain MJ11)
4 reactions and 4 genes.
The model assigns no subsystems; reactions are grouped by the KEGG pathway of their KEGG reaction, so a group may be only a fragment of its pathway. Arrows are two-way because the pipeline did not curate directions.

1. 3-methylcrotonyl-CoA:acetyl-CoA C-acyltransferase, EC 2.3.1.16
   CoA + 5-methyl-3-oxo-4-hexenoyl-CoA ⇌ acetyl-CoA(4-) + 3-methylbut-2-enoyl-CoA  (intracellular)
   Genes: VFMJ11_0023 or VFMJ11_1944
   KEGG R08095

2. 7-methyl-3-oxo-6-octenoyl-CoA:acetyl-CoA C-acyltransferase, EC 2.3.1.-, 2.3.1.16
   CoA + 7-methyl-3-oxooct-6-enoyl-CoA OK ⇌ acetyl-CoA(4-) + 5-methylhex-4-enoyl-CoA  (intracellular)
   Genes: VFMJ11_0023 or VFMJ11_1944
   KEGG R08091

3. 3-hydroxy-5-methylhex-4-enoyl-CoA:NAD+ oxidoreductase, EC 1.1.1.35
   H(+) + NADH(2-) + 5-methyl-3-oxo-4-hexenoyl-CoA ⇌ 3-hydroxy-5-methylhex-4-enoyl-CoA + NAD(+)  (intracellular)
   Genes: VFMJ11_0024 or VFMJ11_1943
   KEGG R08094

4. 3-hydroxy-5-methylhex-4-enoyl-CoA hydro-lyase, EC 4.2.1.-, 4.2.1.17
   H2O + (2E)-5-methylhexa-2,4-dienoyl-CoA ⇌ 3-hydroxy-5-methylhex-4-enoyl-CoA  (intracellular)
   Genes: VFMJ11_0024 or VFMJ11_1943
   KEGG R08093

Genes: VFMJ11_0023, VFMJ11_1944, VFMJ11_0024, VFMJ11_1943